AGORA2 Haemophilus influenzae R2846: NAD metabolism
Organism: Haemophilus influenzae R2846
10 reactions and 7 genes.
Reactions are grouped by the subsystem they have in other AGORA2 strains.

reaction | equation | compartment | EC | gene rule | PMID
NADK: NAD Kinase | ATP + NAD+ → ADP + H+ + NADP+ | cytoplasm | 2.7.1.23 | g.545.peg.1608 | -
NADK2: NAD kinase (dTTP) | dTTP + NAD+ → dTDP + H+ + NADP+ | cytoplasm | 2.7.1.23 | g.545.peg.1608 | -
NMNAT: nicotinamide-nucleotide adenylyltransferase | ATP + H+ + NMN → NAD+ + Diphosphate | cytoplasm | 2.7.7.1, 2.7.7.18 | g.545.peg.198 | -
NMNPH: NMN phosphatase | ADP + H+ + NMN → ATP + N-Ribosylnicotinamide | cytoplasm | 3.1.3.2 | g.545.peg.198 or g.545.peg.290 | -
PNP: Purine-Nucleoside Phosphorylase | phosphate + N-Ribosylnicotinamide ⇌ H+ + Nicotinamide + alpha-D-Ribose 1-phosphate | cytoplasm | 2.4.2.-, 2.4.2.1 | g.545.peg.1294 | -
NP1_r: nucleotide phosphatase | H+ + Nicotinate + alpha-D-Ribose 1-phosphate ⇌ Nicotinate D-ribonucleoside + phosphate | cytoplasm | 2.4.2.1 | g.545.peg.1294 | -
THD1: NAD(P) transhydrogenase (B-specific) | NAD+ + NADPH ⇌ NADH + NADP+ | cytoplasm | 1.6.1.1 | g.545.peg.1090 or g.545.peg.1337 | -
NAPRT: NAPRTase | H+ + Nicotinate + 5-Phospho-alpha-D-ribose 1-diphosphate → Nicotinate D-ribonucleotide + Diphosphate | cytoplasm | 2.4.2.11 | - | -
NNDMBRT: Nicotinate-nucleotide dimethylbenzimidazole phosphoribosyltransferase | 5,6-Dimethylbenzimidazole + Nicotinate D-ribonucleotide → N1-(5-Phospho-alpha-D-ribosyl)-5,6-dimethylbenzimidazole + H+ + Nicotinate | cytoplasm | 2.4.2.21 | - | -
NT5C: Nicotinate D-Ribonucleotide Phosphohydrolase | H2O + Nicotinate D-ribonucleotide → Nicotinate D-ribonucleoside + phosphate | cytoplasm | 3.1.3.-, 3.1.3.5 | g.545.peg.1584 | -

Genes: g.545.peg.1608, g.545.peg.198, g.545.peg.290, g.545.peg.1294, g.545.peg.1584, g.545.peg.1090, g.545.peg.1337